One subsystem of AGORA2 Campylobacter coli 7 1, a genome-scale metabolic model of Campylobacter coli 7 1, version 2.01: 18 reactions and 1 gene.

- L-alanyl-L-aspartate + H2O <-> L-alanine + L-aspartate in the cytosol. Hydrolysis of L-alanyl-L-aspartate (EC 3.4.11.23), encoded by CCO4_RS05060.
- L-alanyl-L-glutamine + H2O <-> L-alanine + L-glutamine in the cytosol. Hydrolysis of L-alanyl-L-glutamine (EC 3.4.11.23), encoded by CCO4_RS05060.
- L-alanyl-L-glutamate + H2O <-> L-alanine + L-glutamate in the cytosol. Hydrolysis of L-alanyl-L-glutamate (EC 3.4.11.23), encoded by CCO4_RS05060.
- L-alanylglycine + H2O <-> L-alanine + Glycine in the cytosol. Hydrolysis of L-alanylglycine (EC 3.4.11.23), encoded by CCO4_RS05060.
- L-alanyl-L-histidine + H2O <-> L-alanine + L-histidine in the cytosol. Hydrolysis of L-alanyl-L-histidine (EC 3.4.11.23), encoded by CCO4_RS05060.
- L-alanyl-L-leucine + H2O <-> L-alanine + L-leucine in the cytosol. Hydrolysis of L-alanyl-L-leucine (EC 3.4.11.23), encoded by CCO4_RS05060.
- L-alanyl-L-threonine + H2O <-> L-alanine + L-threonine in the cytosol. Hydrolysis of L-alanyl-L-threonine (EC 3.4.11.23), encoded by CCO4_RS05060.
- H2O + L-methionyl-L-alanine <-> L-alanine + L-methionine in the cytosol. Hydrolysis of L-methionyl-L-alanine (EC 3.4.11.23), encoded by CCO4_RS05060.
- Glycyl-L-methionine + H2O <-> Glycine + L-methionine in the cytosol. Hydrolysis of Glycyl-L-methionine (EC 3.4.11.23), encoded by CCO4_RS05060.
- Glycyl-L-asparagine + H2O <-> L-asparagine + Glycine in the cytosol. Hydrolysis of Glycyl-L-asparagine (EC 3.4.11.23), encoded by CCO4_RS05060.
- Glycyl-L-aspartate + H2O <-> L-aspartate + Glycine in the cytosol. Hydrolysis of Glycyl-L-aspartate (EC 3.4.11.23), encoded by CCO4_RS05060.
- Glycyl-L-glutamine + H2O <-> L-glutamine + Glycine in the cytosol. Hydrolysis of Glycyl-L-glutamine (EC 3.4.11.23), encoded by CCO4_RS05060.
- Glycyl-L-glutamate + H2O <-> L-glutamate + Glycine in the cytosol. Hydrolysis of Glycyl-L-glutamate (EC 3.4.11.23), encoded by CCO4_RS05060.
- Glycylleucine + H2O <-> Glycine + L-leucine in the cytosol. Hydrolysis of Glycylleucine (EC 3.4.11.2), encoded by CCO4_RS05060.
- Glycylphenylalanine + H2O <-> Glycine + L-phenylalanine in the cytosol. Hydrolysis of Glycylphenylalanine (EC 3.4.11.2), encoded by CCO4_RS05060.
- Glycylproline + H2O <-> Glycine + L-proline in the cytosol. Hydrolysis of Prolylglycine (EC 3.4.13.18), encoded by CCO4_RS05060.
- Glycyl-L-tyrosine + H2O <-> Glycine + L-tyrosine in the cytosol. Hydrolysis of Glycyl-L-tyrosine (EC 3.4.11.23), encoded by CCO4_RS05060.
- Gly-Cys + H2O -> L-cysteine + Glycine in the cytosol. Gly-Cys aminopeptidase, encoded by CCO4_RS05060.

Subsystem: Peptide metabolism